One subsystem of filtered-Reactions.tbl (DriesClose/Validation-PaRMMoSaHN), a genome-scale metabolic model of an organism or community that the file does not name: 8 reactions and 5 genes.

- ATP + FMN <=> PPi + FAD in the cytosol. ATP:FMN adenylyltransferase (EC 2.7.7.2), encoded by KDHFCO_07465.
- H2O + H+ + 2,5-Diamino-6-(5'-phosphoribosylamino)-4-pyrimidineone => NH3 + 5-Amino-6--5-phosphoribosylaminouracil in the cytosol. 2,5-Diamino-6-hydroxy-4-(5-phosphoribosylamino)-pyrimidine 2-aminohydrolase (EC 3.5.4.26), encoded by KDHFCO_07955.
- D-Ribulose5-phosphate => H+ + Formate + 3-4-dihydroxy-2-butanone4-phosphate in the cytosol. D-ribulose 5-phosphate formate-lyase (L-3,4-dihydroxybutan-2-one 4-phosphate-forming) (EC 4.1.99.12), encoded by KDHFCO_07945.
- 4--1-D-Ribitylamino-5-aminouracil + 3-4-dihydroxy-2-butanone4-phosphate <=> 2 H2O + Phosphate + H+ + 6-7-Dimethyl-8--1-D-ribityllumazine in the cytosol. 5-amino-6-(D-ribitylamino)uracil butanedionetransferase (EC 2.5.1.78), encoded by KDHFCO_07940.
- H+ + 2 6-7-Dimethyl-8--1-D-ribityllumazine => Riboflavin + 4--1-D-Ribitylamino-5-aminouracil in the cytosol. 6,7-Dimethyl-8-(1-D-ribityl)lumazine:6,7-dimethyl-8-(1-D-ribityl)lumazine 2,3-butanediyltransferase (EC 2.5.1.9), encoded by KDHFCO_07950.
- H+ + NADH + 2,5-Diamino-6-(5'-phosphoribosylamino)-4-pyrimidineone <=> NAD + 2,5-diamino-6-ribitylamino-4(3H)-pyrimidinone 5'-phosphate in the cytosol. 2,5-diamino-6-(5-phospho-D-ribitylamino)pyrimidin-4(3H)-one:NAD+ 1'-oxidoreductase (EC 1.1.1.302), no gene assigned.
- H+ + NADPH + 2,5-Diamino-6-(5'-phosphoribosylamino)-4-pyrimidineone <=> NADP + 2,5-diamino-6-ribitylamino-4(3H)-pyrimidinone 5'-phosphate in the cytosol. 2,5-diamino-6-(5-phospho-D-ribitylamino)pyrimidin-4(3H)-one:NADP+ 1'-oxidoreductase (EC 1.1.1.302), no gene assigned.
- H2O + H+ + 2,5-diamino-6-ribitylamino-4(3H)-pyrimidinone 5'-phosphate => NH3 + 5-Amino-6--5-phosphoribitylaminouracil in the cytosol. 2,5-diamino-6-ribitylamino-4(3H)-pyrimidinone 5'-phosphate deaminase (EC 3.5.4.26), encoded by KDHFCO_07955.

Genes: KDHFCO_07950, KDHFCO_07465, KDHFCO_07955, KDHFCO_07940, KDHFCO_07945

Subsystem: flavin biosynthesis II (archaea)